Pathway: Riboflavin metabolism - Clostridium botulinum BKT015925
KEGG pathway cbn00740
Organism: Clostridium botulinum BKT015925 (Prokaryotes > Bacteria > Clostridia > Clostridium)
Genes are placed on KEGG's reference pathway by orthology. The organism may not use every step.
Class: Metabolism > Metabolism of cofactors and vitamins

Riboflavin biosynthesis, plants and bacteria, GTP => riboflavin/FMN/FAD (module M00125, partly present)
Step 1: GTP => 2,5-Diamino-6-(5-phospho-D-ribosylamino)pyrimidin-4(3H)-one. GTP + 4 H2O <=> Formate + 2,5-Diamino-6-(5-phospho-D-ribosylamino)pyrimidin-4(3H)-one + 2 Orthophosphate (R00425, EC 3.5.4.25). Catalysed by 3,4-dihydroxy 2-butanone 4-phosphate synthase / GTP cyclohydrolase II: CbC4_2437.
Step 2: 2,5-Diamino-6-(5-phospho-D-ribosylamino)pyrimidin-4(3H)-one => 5-Amino-6-(5'-phosphoribosylamino)uracil. 2,5-Diamino-6-(5-phospho-D-ribosylamino)pyrimidin-4(3H)-one + H2O <=> 5-Amino-6-(5'-phosphoribosylamino)uracil + Ammonia (R03459, EC 3.5.4.26). Catalysed by diaminohydroxyphosphoribosylaminopyrimidine deaminase / 5-amino-6-(5-phosphoribosylamino)uracil reductase: ribD (CbC4_2439).
Step 3: 5-Amino-6-(5'-phosphoribosylamino)uracil => 5-Amino-6-(5'-phospho-D-ribitylamino)uracil. 5-Amino-6-(5'-phospho-D-ribitylamino)uracil + NADP+ <=> 5-Amino-6-(5'-phosphoribosylamino)uracil + NADPH + H+ (R03458, EC 1.1.1.193). Catalysed by diaminohydroxyphosphoribosylaminopyrimidine deaminase / 5-amino-6-(5-phosphoribosylamino)uracil reductase: ribD.
Step 4: 5-Amino-6-(5'-phospho-D-ribitylamino)uracil => 5-Amino-6-(1-D-ribitylamino)uracil. Reaction R07280. No gene is listed for this step.
Step 5: New starting compound: D-Ribulose 5-phosphate => L-3,4-Dihydroxybutan-2-one 4-phosphate. D-Ribulose 5-phosphate <=> L-3,4-Dihydroxybutan-2-one 4-phosphate + Formate (R07281, EC 4.1.99.12). Catalysed by 3,4-dihydroxy 2-butanone 4-phosphate synthase / GTP cyclohydrolase II: CbC4_2437.
Step 6: 5-Amino-6-(1-D-ribitylamino)uracil + L-3,4-Dihydroxybutan-2-one 4-phosphate => 6,7-Dimethyl-8-(D-ribityl)lumazine. 5-Amino-6-(1-D-ribitylamino)uracil + L-3,4-Dihydroxybutan-2-one 4-phosphate <=> 6,7-Dimethyl-8-(D-ribityl)lumazine + 2 H2O + Orthophosphate (R04457, EC 2.5.1.78). Catalysed by 6,7-dimethyl-8-ribityllumazine synthase: ribH (CbC4_2436).
Step 7: 6,7-Dimethyl-8-(D-ribityl)lumazine => Riboflavin. 2 6,7-Dimethyl-8-(D-ribityl)lumazine <=> Riboflavin + 5-Amino-6-(1-D-ribitylamino)uracil (R00066, EC 2.5.1.9). Catalysed by riboflavin synthase: ribE (CbC4_2438).
Step 8: Riboflavin => FMN. ATP + Riboflavin <=> ADP + FMN (R00549, EC 2.7.1.26). Catalysed by riboflavin kinase / FMN adenylyltransferase: ribF (CbC4_1440).
Step 9: FMN => FAD. ATP + FMN <=> Diphosphate + FAD (R00161, EC 2.7.7.2). Catalysed by riboflavin kinase / FMN adenylyltransferase: ribF.

Further reactions
Dimethylallyl diphosphate => Dimethylallyl phosphate. Dimethylallyl diphosphate + H2O <=> Dimethylallyl phosphate + Orthophosphate (R12896, EC 3.6.1.-). Catalysed by ADP-ribose diphosphatase: CbC4_1273, CbC4_1989.
Prenol => Dimethylallyl phosphate. Prenol + ATP <=> Dimethylallyl phosphate + ADP (R12897, EC 2.7.1.-). Catalysed by hydroxyethylthiazole kinase: thiM (CbC4_1999).
